Galactose metabolism in Streptococcus agalactiae LMG 14609
Subsystem of AGORA2 Streptococcus agalactiae LMG 14609, a genome-scale metabolic model of Streptococcus agalactiae LMG 14609, version 2.01. It holds 9 reactions and 13 genes.

1. 6-phospho-beta-galactosidase (6PGALSZ2i), EC 3.2.1.85
   Water + Lactose 6-phosphate <-> 6-Phospho-D-galactose + beta D-glucose  (cytosol)
   Genes: WP_000169294.1 or SAG0135_RS21215

2. galactose-6-phosphate isomerase (GAL6PI), EC 5.3.1.26
   6-Phospho-D-galactose <-> D-Tagatose 6-phosphate  (cytosol)
   Genes: (SAG0135_RS21185 or SAG0135_RS15800) or (SAG0135_RS21190 or SAG0135_RS15795)

3. Galactokinase (GALK), EC 2.7.1.6
   ATP + D-Galactose -> ADP + D-galactopyranose 1-phosphate + proton  (cytosol)

4. Galactose-1-Phosphate Uridylyltransferase (GALT), EC 2.7.7.10, 2.7.7.64
   D-galactopyranose 1-phosphate + proton + UTP <-> Diphosphate + UDP-D-galactose(2-)  (cytosol)
   Genes: SAG0135_RS12885

5. UDPglucose 4-Epimerase (UDPG4E), EC 5.1.3.2
   UDPglucose <-> UDP-D-galactose(2-)  (cytosol)
   Genes: SAG0135_RS15760

6. UDPglucose-Hexose-1-Phosphate Uridylyltransferase (UGLT), EC 2.7.7.12
   D-galactopyranose 1-phosphate + UDPglucose <-> D-Glucose 1-phosphate + UDP-D-galactose(2-)  (cytosol)

7. UTP-Glucose-1-Phosphate Uridylyltransferase (GALU), EC 2.7.7.9
   D-Glucose 1-phosphate + proton + UTP <-> Diphosphate + UDPglucose  (cytosol)
   Genes: SAG0135_RS15835 or galU

8. 1,4-Lactone hydroxyacylhydrolase (LHAH)
   1,4-Lactone + Water <-> 4-Hydroxyacid + proton  (cytosol)
   Genes: WP_000240202.1

9. Tagatose-bisphosphate aldolase (TGBPA), EC 4.1.2.40
   D-Tagatose 1,6-biphosphate <-> Dihydroxyacetone phosphate + Glyceraldehyde 3-phosphate  (cytosol)
   Genes: SAG0135_RS13495 or SAG0135_RS21200